Transport [m, mm] in Saccharomyces cerevisiae S288C
Subsystem of The Consensus Genome-Scale Metabolic Model of Yeast (hongzhonglu/digital_cell_course), a genome-scale metabolic model of Saccharomyces cerevisiae S288C. It holds 4 reactions and 2 genes.

- H+ [mitochondrion] ⇌ H+ [mitochondrial membrane]. H+ transport, mitochondrion-mitochondrial membrane, no gene assigned.
- glycerol 3-phosphate [mitochondrion] ⇌ glycerol 3-phosphate [mitochondrial membrane]. glycerol 3-phosphate transport, mitochondrion-mitochondrial membrane, no gene assigned.
- phosphate [mitochondrion] ⇌ phosphate [mitochondrial membrane]. phosphate transport, mitochondrion-mitochondrial membrane, encoded by PIC2 [YER053C] or MIR1 [YJR077C].
- diphosphate [mitochondrion] ⇌ diphosphate [mitochondrial membrane]. diphosphate transport, mitochondrion-mitochondrial membrane, no gene assigned.

Genes: PIC2, MIR1